blankName (saracardoso/Metabolic_Models): Oxidative phosphorylation
Organism: Homo sapiens
10 reactions and 100 genes.

1. MAR03975, EC 3.6.1.1
   H2O + PPi => H+ + 2 Pi  (endoplasmic reticulum)
   Genes: LHPP or PPA2 or PRUNE1 or PPA1
   Evidence: PMID 10542310, 16300924

2. MAR03977, EC 3.6.1.1
   H2O + PPi => H+ + 2 Pi  (cytosol)
   Genes: LHPP or PPA2 or PRUNE1 or PPA1
   Evidence: PMID 10542310, 16300924

3. MAR03979, EC 3.6.1.1
   H2O + PPi => H+ + 2 Pi  (peroxisome)
   Genes: LHPP or PPA2 or PRUNE1 or PPA1
   Evidence: PMID 10542310, 16300924

4. MAR06911, EC 1.5.5.1
   FADH2 + ubiquinone <=> FAD + ubiquinol  (mitochondria)
   Genes: ETFB or ETFA or SDHC or ETFDH

5. MAR06912, EC 3.6.1.1
   H2O + PPi => H+ + 2 Pi  (mitochondria)
   Genes: LHPP or PPA2 or PRUNE1 or PPA1
   Evidence: PMID 10542310, 16300924

6. MAR06916, EC 3.6.1.3, 3.6.1.5, 3.6.3.1, 3.6.3.10, 3.6.3.14, 3.6.3.8, 3.6.3.9, 3.6.4.3, 3.6.4.4, 3.6.4.6, 3.6.4.12, 3.6.4.13
   ADP [mitochondria] + Pi [mitochondria] + 3 H+ [inner mitochondria] => ATP [mitochondria] + 2 H+ [mitochondria] + H2O [mitochondria]
   Genes: ATP5F1D and ATP5F1B and ATP5PB and ATP5F1E and ATP5MC2 and ATP5F1A and ATP5MC3 and ATP5PF and ATP5MJ and ATP5MC1 and ATP5F1C and ATP5MG and ATP5PD and ATP5ME and ATP5MK and MT-ATP6 and MT-ATP8 and ATP5MF and ATP5PO
   Evidence: PMID 2687158

7. MAR06921, EC 1.6.5.3
   5 H+ [mitochondria] + NADH [mitochondria] + ubiquinone [mitochondria] => NAD+ [mitochondria] + ubiquinol [mitochondria] + 4 H+ [inner mitochondria]
   Genes: NDUFAB1 and NDUFS1 and NDUFB4 and NDUFB2 and NDUFB7 and NDUFC1 and NDUFS8 and NDUFS7 and NDUFB3 and NDUFA8 and NDUFA1 and NDUFA5 and NDUFA10 and NDUFA2 and NDUFB5 and NDUFA9 and NDUFB10 and NDUFS6 and NDUFB11 and NDUFB9 and NDUFC2 and NDUFS2 and NDUFV3 and NDUFS4 and NDUFB6 and NDUFB8 and NDUFV1 and NDUFS5 and NDUFA3 and NDUFA11 and NDUFV2 and NDUFB1 and NDUFA12 and NDUFA6 and NDUFA13 and COXFA4 and MT-ND6 and MT-ND2 and MT-ND5 and MT-ND3 and MT-ND4 and MT-ND1 and MT-ND4L and NDUFS3
   Evidence: PMID 8443209

8. MAR06914, EC 1.9.3.1
   4 ferrocytochrome C [mitochondria] + 8 H+ [mitochondria] + O2 [mitochondria] => 4 ferricytochrome C [mitochondria] + 2 H2O [mitochondria] + 4 H+ [inner mitochondria]
   Genes: COX6A1 and COX7A2 and COX6B1 and COX7C and COX4I2 and COX4I1 and COX7B and COX5B and COX6A2 and COX6B2 and COX7A1 and COX6C and COX7B2 and COX8A and COX5A and COX8C and MT-CO2 and MT-CO1 and MT-CO3
   Evidence: PMID 3030416

9. MAR06918, EC 1.10.2.2
   2 ferricytochrome C [mitochondria] + 2 H+ [mitochondria] + ubiquinol [mitochondria] => 2 ferrocytochrome C [mitochondria] + ubiquinone [mitochondria] + 4 H+ [inner mitochondria]
   Genes: UQCRC1 and UQCR11 and UQCRC2 and UQCRB and UQCRQ and UQCRFS1 and UQCRH and CYC1 and UQCR10 and MT-CYB
   Evidence: PMID 459885

10. CYOOm3i (MAR13081)
   4 ferrocytochrome C [mitochondria] + 7.92 H+ [mitochondria] + O2 [mitochondria] => 4 ferricytochrome C [mitochondria] + 1.96 H2O [mitochondria] + 0.02 O2- [mitochondria] + 4 H+ [inner mitochondria]
   Genes: COX6A1 and COX7A2 and COX6B1 and COX7C and COX4I2 and COX4I1 and COX7B and COX5B and COX6A2 and COX6B2 and COX7A1 and COX6C and COX7B2 and COX8A and COX5A and COX8C and MT-CO2 and MT-CO1 and MT-CO3 Closed in the default model.